# Cardiolipin Biosynthesis CL(20:4(5Z,8Z,11Z,14Z)/18:4(6Z,9Z,12Z,15Z)/18:4(6Z,9Z,12Z,15Z)/18:2(9Z,12Z)) (SMP0244348)

Organism: Homo sapiens
Category: Metabolite Pathway / Metabolic

## Description
Cardiolipin (CL) is an important component of the inner mitochondrial membrane where it constitutes about 20% of the total lipid composition. It is essential for the optimal function of numerous enzymes that are involved in mitochondrial energy metabolism (Wikipedia). Cardiolipin biosynthesis occurs mainly in the mitochondria, but there also exists an alternative synthesis route for CDP-diacylglycerol that takes place in the endoplasmic reticulum. This second route may supplement this pathway. All membrane-localized enzymes are coloured dark green in the image. First, dihydroxyacetone phosphate (or glycerone phosphate) from glycolysis is used by the cytosolic enzyme glycerol-3-phosphate dehydrogenase [NAD(+)] to synthesize sn-glycerol 3-phosphate. Second, the mitochondrial outer membrane enzyme glycerol-3-phosphate acyltransferase esterifies an acyl-group to the sn-1 position of sn-glycerol 3-phosphate to form 1-acyl-sn-glycerol 3-phosphate (lysophosphatidic acid or LPA). Third, the enzyme 1-acyl-sn-glycerol-3-phosphate acyltransferase converts LPA into phosphatidic acid (PA or 1,2-diacyl-sn-glycerol 3-phosphate) by esterifying an acyl-group to the sn-2 position of the glycerol backbone. PA is then transferred to the inner mitochondrial membrane to continue cardiolipin synthesis. Fourth, magnesium-dependent phosphatidate cytidylyltransferase catalyzes the conversion of PA into CDP-diacylglycerol. Fifth, CDP-diacylglycerol--glycerol-3-phosphate 3-phosphatidyltransferase synthesizes phosphatidylglycerophosphate (PGP). Sixth, phosphatidylglycerophosphatase and protein-tyrosine phosphatase dephosphorylates PGP to form phosphatidylglycerol (PG). Last, cardiolipin synthase catalyzes the synthesis of cardiolipin by transferring a phosphatidyl group from a second CDP-diacylglycerol to PG. It requires a divalent metal cation cofactor.

## Reactions among these elements
1. Dihydroxyacetone phosphate + NADH => Glycerol 3-phosphate + NAD; enzyme: Glycerol-3-phosphate dehydrogenase [NAD(+)], cytoplasmic (GPD1)
2. Arachidonyl-CoA + Glycerol 3-phosphate => Coenzyme A + LysoPA(20:4(5Z,8Z,11Z,14Z)/0:0); enzyme: Glycerol-3-phosphate acyltransferase (GPAM)

## Proteins
Glycerol-3-phosphate dehydrogenase [NAD(+)], cytoplasmic (GPD1, P21695); 1-Acyl-sn-glycerol-3-phosphate acyltransferase epsilon (AGPAT5, Q9NUQ2); Phosphatidate cytidylyltransferase 2 (CDS2, O95674); CDP-diacylglycerol--glycerol-3-phosphate 3-phosphatidyltransferase, mitochondrial (PGS1, Q32NB8); Phosphatidylglycerophosphatase and protein-tyrosine phosphatase 1 (PTPMT1, Q8WUK0); Cardiolipin synthase (CRLS1, Q9UJA2); Glycerol-3-phosphate acyltransferase

## Genes in the diagram
GPAM

## Metabolites
Arachidonyl-CoA; Coenzyme A; Cytidine monophosphate; Cytidine triphosphate; Dihydroxyacetone phosphate; Glycerol 3-phosphate; Hydrogen Ion; LysoPA(20:4(5Z,8Z,11Z,14Z)/0:0); NAD; NADH; PA(20:4(5Z,8Z,11Z,14Z)/18:4(6Z,9Z,12Z,15Z)); PG(16:0/16:0); Phosphate; Pyrophosphate; Stearidonoyl-CoA; Water

## References
PMID 16678169, PMID 21173190, PMID 22409430, PMID 18238778, PMID 16460752, PMID 24549054, PMID 7772607, PMID 14702039, PMID 17974005